Cardiolipin Biosynthesis CL(20:4(5Z,8Z,11Z,14Z)/20:5(5Z,8Z,11Z,14Z,17Z)/18:4(6Z,9Z,12Z,15Z)/14:0) (SMP0251967)

Organism: Homo sapiens
Category: Metabolite Pathway / Metabolic

Summary
Cardiolipin (CL) is an important component of the inner mitochondrial membrane where it constitutes about 20% of the total lipid composition. It is essential for the optimal function of numerous enzymes that are involved in mitochondrial energy metabolism (Wikipedia). Cardiolipin biosynthesis occurs mainly in the mitochondria, but there also exists an alternative synthesis route for CDP-diacylglycerol that takes place in the endoplasmic reticulum. This second route may supplement this pathway. All membrane-localized enzymes are coloured dark green in the image. First, dihydroxyacetone phosphate (or glycerone phosphate) from glycolysis is used by the cytosolic enzyme glycerol-3-phosphate dehydrogenase [NAD(+)] to synthesize sn-glycerol 3-phosphate. Second, the mitochondrial outer membrane enzyme glycerol-3-phosphate acyltransferase esterifies an acyl-group to the sn-1 position of sn-glycerol 3-phosphate to form 1-acyl-sn-glycerol 3-phosphate (lysophosphatidic acid or LPA). Third, the enzyme 1-acyl-sn-glycerol-3-phosphate acyltransferase converts LPA into phosphatidic acid (PA or 1,2-diacyl-sn-glycerol 3-phosphate) by esterifying an acyl-group to the sn-2 position of the glycerol backbone. PA is then transferred to the inner mitochondrial membrane to continue cardiolipin synthesis. Fourth, magnesium-dependent phosphatidate cytidylyltransferase catalyzes the conversion of PA into CDP-diacylglycerol. Fifth, CDP-diacylglycerol--glycerol-3-phosphate 3-phosphatidyltransferase synthesizes phosphatidylglycerophosphate (PGP). Sixth, phosphatidylglycerophosphatase and protein-tyrosine phosphatase dephosphorylates PGP to form phosphatidylglycerol (PG). Last, cardiolipin synthase catalyzes the synthesis of cardiolipin by transferring a phosphatidyl group from a second CDP-diacylglycerol to PG. It requires a divalent metal cation cofactor.

Reactions among these elements
1. Dihydroxyacetone phosphate + NADH => Glycerol 3-phosphate + NAD; enzyme: Glycerol-3-phosphate dehydrogenase [NAD(+)], cytoplasmic (GPD1)
2. CDP-DG(20:4(5Z,8Z,11Z,14Z)/20:5(5Z,8Z,11Z,14Z,17Z)) + Glycerol 3-phosphate => PGP(20:4(5Z,8Z,11Z,14Z)/20:5(5Z,8Z,11Z,14Z,17Z)) + Cytidine monophosphate; enzyme: CDP-diacylglycerol--glycerol-3-phosphate 3-phosphatidyltransferase, mitochondrial
3. Arachidonyl-CoA + Glycerol 3-phosphate => Coenzyme A + LysoPA(20:4(5Z,8Z,11Z,14Z)/0:0); enzyme: Glycerol-3-phosphate acyltransferase (GPAM)
4. LysoPA(20:4(5Z,8Z,11Z,14Z)/0:0) + Eicosapentaenoyl-CoA => Coenzyme A + PA(20:4(5Z,8Z,11Z,14Z)/20:5(5Z,8Z,11Z,14Z,17Z)); enzyme: 1-Acyl-sn-glycerol-3-phosphate acyltransferase epsilon

Proteins
Glycerol-3-phosphate dehydrogenase [NAD(+)], cytoplasmic (GPD1, P21695); 1-Acyl-sn-glycerol-3-phosphate acyltransferase epsilon (AGPAT5, Q9NUQ2); Phosphatidate cytidylyltransferase 2 (CDS2, O95674); CDP-diacylglycerol--glycerol-3-phosphate 3-phosphatidyltransferase, mitochondrial (PGS1, Q32NB8); Phosphatidylglycerophosphatase and protein-tyrosine phosphatase 1 (PTPMT1, Q8WUK0); Cardiolipin synthase (CRLS1, Q9UJA2); Glycerol-3-phosphate acyltransferase

Genes in the diagram
GPAM

Metabolites
Arachidonyl-CoA; CDP-DG(20:4(5Z,8Z,11Z,14Z)/20:5(5Z,8Z,11Z,14Z,17Z)); Coenzyme A; Cytidine monophosphate; Cytidine triphosphate; Dihydroxyacetone phosphate; Eicosapentaenoyl-CoA; Glycerol 3-phosphate; Hydrogen Ion; LysoPA(20:4(5Z,8Z,11Z,14Z)/0:0); NAD; NADH; PA(20:4(5Z,8Z,11Z,14Z)/20:5(5Z,8Z,11Z,14Z,17Z)); PG(16:0/16:0); PGP(20:4(5Z,8Z,11Z,14Z)/20:5(5Z,8Z,11Z,14Z,17Z)); Phosphate; Pyrophosphate; Water

References
PMID 16678169, PMID 21173190, PMID 22409430, PMID 16460752, PMID 24549054, PMID 7772607, PMID 14702039, PMID 17974005